# Cardiolipin Biosynthesis CL(10:0/11:0/13:0/23:0) (SMP0175946, PW177638)

Organism: Homo sapiens
Category: Metabolic

## Description
Cardiolipin (CL) is an important component of the inner mitochondrial membrane where it constitutes about 20% of the total lipid composition. It is essential for the optimal function of numerous enzymes that are involved in mitochondrial energy metabolism (Wikipedia). Cardiolipin biosynthesis occurs mainly in the mitochondria, but there also exists an alternative synthesis route for CDP-diacylglycerol that takes place in the endoplasmic reticulum. This second route may supplement this pathway. All membrane-localized enzymes are coloured dark green in the image. First, dihydroxyacetone phosphate (or glycerone phosphate) from glycolysis is used by the cytosolic enzyme glycerol-3-phosphate dehydrogenase [NAD(+)] to synthesize sn-glycerol 3-phosphate. Second, the mitochondrial outer membrane enzyme glycerol-3-phosphate acyltransferase esterifies an acyl-group to the sn-1 position of sn-glycerol 3-phosphate to form 1-acyl-sn-glycerol 3-phosphate (lysophosphatidic acid or LPA). Third, the enzyme 1-acyl-sn-glycerol-3-phosphate acyltransferase converts LPA into phosphatidic acid (PA or 1,2-diacyl-sn-glycerol 3-phosphate) by esterifying an acyl-group to the sn-2 position of the glycerol backbone. PA is then transferred to the inner mitochondrial membrane to continue cardiolipin synthesis. Fourth, magnesium-dependent phosphatidate cytidylyltransferase catalyzes the conversion of PA into CDP-diacylglycerol. Fifth, CDP-diacylglycerol--glycerol-3-phosphate 3-phosphatidyltransferase synthesizes phosphatidylglycerophosphate (PGP). Sixth, phosphatidylglycerophosphatase and protein-tyrosine phosphatase dephosphorylates PGP to form phosphatidylglycerol (PG). Last, cardiolipin synthase catalyzes the synthesis of cardiolipin by transferring a phosphatidyl group from a second CDP-diacylglycerol to PG. It requires a divalent metal cation cofactor.

## Proteins
Glycerol-3-phosphate dehydrogenase [NAD(+)], cytoplasmic (GPD1, P21695); 1-Acyl-sn-glycerol-3-phosphate acyltransferase epsilon (AGPAT5, Q9NUQ2); Phosphatidate cytidylyltransferase 2 (CDS2, O95674); CDP-diacylglycerol--glycerol-3-phosphate 3-phosphatidyltransferase, mitochondrial (PGS1, Q32NB8); Phosphatidylglycerophosphatase and protein-tyrosine phosphatase 1 (PTPMT1, Q8WUK0); Cardiolipin synthase (CRLS1, Q9UJA2); Glycerol-3-phosphate acyltransferase

## Genes in the diagram
GPAM

## Metabolites
Coenzyme A; Cytidine monophosphate; Cytidine triphosphate; Decanoyl-CoA; Dihydroxyacetone phosphate; Glycerol 3-phosphate; Hydrogen Ion; LysoPA(10:0/0:0); NAD; NADH; PG(16:0/16:0); Phosphate; Pyrophosphate; Undecanoyl-CoA; Water

## Reactions among these elements
1. Dihydroxyacetone phosphate + NADH => Glycerol 3-phosphate + NAD; enzyme: Glycerol-3-phosphate dehydrogenase [NAD(+)], cytoplasmic (GPD1)
2. Decanoyl-CoA + Glycerol 3-phosphate => Coenzyme A + LysoPA(10:0/0:0); enzyme: Glycerol-3-phosphate acyltransferase (GPAM), glycerol-3-phosphate acyltransferase

## References
PMID 16678169, PMID 21173190, PMID 22409430, PMID 16460752, PMID 24549054, PMID 7772607, PMID 14702039, PMID 17974005